Pathway: Aminoacyl-tRNA biosynthesis - Glaesserella parasuis SH03
KEGG pathway hpas00970
Organism: Glaesserella parasuis SH03 (Prokaryotes > Bacteria > other Gammaproteobacteria > Glaesserella)
Projected from a reference pathway through KEGG orthologs, so not all of it need apply to this organism.
Class: Genetic Information Processing > Translation

Reactions
L-Tyrosine => L-Tyrosyl-tRNA(Tyr). ATP + L-Tyrosine + tRNA(Tyr) <=> AMP + Diphosphate + L-Tyrosyl-tRNA(Tyr) (R02918, EC 6.1.1.1). Catalysed by tyrosyl-tRNA synthetase: JL26_09730.
L-Alanine => L-Alanyl-tRNA. ATP + L-Alanine + tRNA(Ala) <=> AMP + Diphosphate + L-Alanyl-tRNA (R03038, EC 6.1.1.7). Catalysed by alanyl-tRNA synthetase: JL26_03535.
L-Arginine => L-Arginyl-tRNA(Arg). ATP + L-Arginine + tRNA(Arg) <=> AMP + Diphosphate + L-Arginyl-tRNA(Arg) (R03646, EC 6.1.1.19). Catalysed by arginyl-tRNA synthetase: JL26_11255.
L-Asparagine => L-Asparaginyl-tRNA(Asn). ATP + L-Asparagine + tRNA(Asn) <=> AMP + Diphosphate + L-Asparaginyl-tRNA(Asn) (R03648, EC 6.1.1.22). Catalysed by asparaginyl-tRNA synthetase: JL26_04260.
L-Cysteine => L-Cysteinyl-tRNA(Cys). ATP + L-Cysteine + tRNA(Cys) <=> AMP + Diphosphate + L-Cysteinyl-tRNA(Cys) (R03650, EC 6.1.1.16). Catalysed by cysteinyl-tRNA synthetase: cysS (JL26_05610).
L-Glutamine => Glutaminyl-tRNA. ATP + L-Glutamine + tRNA(Gln) <=> AMP + Diphosphate + Glutaminyl-tRNA (R03652, EC 6.1.1.18). Catalysed by glutaminyl-tRNA synthetase: JL26_04705.
Glycine => Glycyl-tRNA(Gly). ATP + Glycine + tRNA(Gly) <=> AMP + Diphosphate + Glycyl-tRNA(Gly) (R03654, EC 6.1.1.14). Catalysed by glycyl-tRNA synthetase alpha chain: JL26_09015; glycyl-tRNA synthetase beta chain: JL26_08990.
L-Histidine => L-Histidyl-tRNA(His). ATP + L-Histidine + tRNA(His) <=> AMP + Diphosphate + L-Histidyl-tRNA(His) (R03655, EC 6.1.1.21). Catalysed by histidyl-tRNA synthetase: JL26_02115.
L-Isoleucine => L-Isoleucyl-tRNA(Ile). ATP + L-Isoleucine + tRNA(Ile) <=> AMP + Diphosphate + L-Isoleucyl-tRNA(Ile) (R03656, EC 6.1.1.5). Catalysed by isoleucyl-tRNA synthetase: ileS (JL26_01430).
L-Leucine => L-Leucyl-tRNA. ATP + L-Leucine + tRNA(Leu) <=> AMP + Diphosphate + L-Leucyl-tRNA (R03657, EC 6.1.1.4). Catalysed by leucyl-tRNA synthetase: leuS (JL26_01610).
L-Lysine => L-Lysyl-tRNA. ATP + L-Lysine + tRNA(Lys) <=> AMP + Diphosphate + L-Lysyl-tRNA (R03658, EC 6.1.1.6). Catalysed by lysyl-tRNA synthetase, class II: lysS (JL26_04670).
L-Methionine => L-Methionyl-tRNA. ATP + L-Methionine + tRNA(Met) <=> AMP + Diphosphate + L-Methionyl-tRNA (R03659, EC 6.1.1.10). Catalysed by methionyl-tRNA synthetase: metG (JL26_05290).
L-Methionyl-tRNA + 10-Formyltetrahydrofolate <=> Tetrahydrofolate + N-Formylmethionyl-tRNA (R03940, EC 2.1.2.9). Catalysed by methionyl-tRNA formyltransferase: fmt (JL26_07955).
L-Phenylalanine => L-Phenylalanyl-tRNA(Phe). ATP + L-Phenylalanine + tRNA(Phe) <=> AMP + Diphosphate + L-Phenylalanyl-tRNA(Phe) (R03660, EC 6.1.1.20). Catalysed by phenylalanyl-tRNA synthetase alpha chain: JL26_02690; phenylalanyl-tRNA synthetase beta chain: pheT (JL26_02685).
L-Proline => L-Prolyl-tRNA(Pro). ATP + L-Proline + tRNA(Pro) <=> AMP + Diphosphate + L-Prolyl-tRNA(Pro) (R03661, EC 6.1.1.15). Catalysed by prolyl-tRNA synthetase: JL26_09895.
L-Serine => L-Seryl-tRNA(Ser). ATP + L-Serine + tRNA(Ser) <=> AMP + Diphosphate + L-Seryl-tRNA(Ser) (R03662, EC 6.1.1.11). Catalysed by seryl-tRNA synthetase: JL26_02845.
L-Threonine => L-Threonyl-tRNA(Thr). ATP + L-Threonine + tRNA(Thr) <=> AMP + Diphosphate + L-Threonyl-tRNA(Thr) (R03663, EC 6.1.1.3). Catalysed by threonyl-tRNA synthetase: thrS (JL26_01620).
L-Tryptophan => L-Tryptophanyl-tRNA(Trp). ATP + L-Tryptophan + tRNA(Trp) <=> AMP + Diphosphate + L-Tryptophanyl-tRNA(Trp) (R03664, EC 6.1.1.2). Catalysed by tryptophanyl-tRNA synthetase: JL26_07825.
L-Valine => L-Valyl-tRNA(Val). ATP + L-Valine + tRNA(Val) <=> AMP + Diphosphate + L-Valyl-tRNA(Val) (R03665, EC 6.1.1.9). Catalysed by valyl-tRNA synthetase: JL26_08560.
L-Aspartate => L-Aspartyl-tRNA(Asp). tRNA(Asp) + L-Aspartate + ATP <=> L-Aspartyl-tRNA(Asp) + Diphosphate + AMP (R05577, EC 6.1.1.12). Catalysed by aspartyl-tRNA synthetase: JL26_09705.
L-Glutamate => L-Glutamyl-tRNA(Glu). tRNA(Glu) + L-Glutamate + ATP <=> L-Glutamyl-tRNA(Glu) + Diphosphate + AMP (R05578, EC 6.1.1.17). Catalysed by glutamyl-tRNA synthetase: JL26_06855.
L-Serine => L-Seryl-tRNA(Sec). ATP + L-Serine + tRNA(Sec) <=> AMP + Diphosphate + L-Seryl-tRNA(Sec) (R08218, EC 6.1.1.11). Catalysed by seryl-tRNA synthetase: JL26_02845.
L-Seryl-tRNA(Sec) => L-Selenocysteinyl-tRNA(Sec). L-Seryl-tRNA(Sec) + Selenophosphoric acid <=> L-Selenocysteinyl-tRNA(Sec) + Orthophosphate (R08219, EC 2.9.1.1). Catalysed by L-seryl-tRNA(Ser) seleniumtransferase: JL26_08910.

Other genes on the map
JL26_06850: tRNA-Ala [K14218]
JL26_07070: tRNA-Ala [K14218]
JL26_10695: tRNA-Ala [K14218]
JL26_08835: tRNA-Ala [K14218]
JL26_07795: tRNA-Ala [K14218]
JL26_07385: tRNA-Ala [K14218]
JL26_00160: tRNA-Arg [K14219]
JL26_10720: tRNA-Arg [K14219]
JL26_06915: tRNA-Arg [K14219]
JL26_06920: tRNA-Arg [K14219]
JL26_00260: tRNA-Arg [K14219]
JL26_01410: tRNA-Ser [K14219]
JL26_10810: tRNA-Asn [K14220]
JL26_02005: tRNA-Asp [K14221]
JL26_08815: tRNA-Asp [K14221]
JL26_03325: tRNA-Cys [K14222]
JL26_11485: tRNA-Gln [K14223]
JL26_11480: tRNA-Gln [K14223]
JL26_01790: tRNA-Glu [K14224]
JL26_08365: tRNA-Gly [K14225]
JL26_11165: tRNA-Gly [K14225]
JL26_03320: tRNA-Gly [K14225]
JL26_08375: tRNA-Gly [K14225]
JL26_11235: tRNA-Gly [K14225]
JL26_10715: tRNA-His [K14226]
JL26_07075: tRNA-Ile [K14227]
JL26_10700: tRNA-Ile [K14227]
JL26_08840: tRNA-Ile [K14227]
JL26_07390: tRNA-Ile [K14227]
JL26_07800: tRNA-Ile [K14227]
JL26_02200: tRNA-Leu [K14228]
JL26_03730: tRNA-Leu [K14228]
JL26_11475: tRNA-Leu [K14228]
JL26_11160: tRNA-Leu [K14228]
JL26_08370: tRNA-Leu [K14228]
JL26_10200: tRNA-Lys [K14229]
JL26_10210: tRNA-Lys [K14229]
JL26_10205: tRNA-Lys [K14229]
JL26_11470: tRNA-Met [K14230]
JL26_05030: tRNA-Met [K14230]
JL26_07435: tRNA-Met [K14230]
JL26_10815: tRNA-Phe [K14231]
JL26_00155: tRNA-Pro [K14232]
JL26_10710: tRNA-Pro [K14232]
JL26_01490: tRNA-Ser [K14233]
JL26_08655: tRNA-Ser [K14233]
JL26_08650: tRNA-Ser [K14233]
JL26_06910: tRNA-Ser [K14233]
JL26_09280: tRNA-Thr [K14234]
JL26_11225: tRNA-Thr [K14234]
JL26_11240: tRNA-Thr [K14234]
JL26_08810: tRNA-Trp [K14235]
JL26_11230: tRNA-Tyr [K14236]
JL26_06860: tRNA-Val [K14237]
JL26_06875: tRNA-Val [K14237]
JL26_06865: tRNA-Val [K14237]
JL26_06870: tRNA-Val [K14237]
JL26_02920: tRNA-Val [K14237]
JL26_08915: tRNA-Sec [K14238]
